C4 photosynthetic carbon assimilation cycle, NADP-ME type in Brevundimonas naejangsanensis
Subsystem of Brevundimonas-naejangsanensis (paromita98/RECONSTRUCTION-OF-GENOME-SCALE-METABOLIC-MODEL), a genome-scale metabolic model of Brevundimonas naejangsanensis. It holds 4 reactions and 5 genes.

- H+ + H2CO3 <-> H2O + CO2 in the cytosol. carbonate hydro-lyase (carbon-dioxide-forming) (EC 4.2.1.1), encoded by NZ_CP032707_1_2889975_2888692 and NZ_CP032707_1_2895007_2894015 and NZ_CP032707_1_2900557_2899391.
- Phosphate + Pyruvate + ATP -> PPi + 2 H+ + AMP + Phosphoenolpyruvate in the cytosol. ATP:pyruvate,phosphate phosphotransferase (EC 2.7.9.1), encoded by NZ_CP032707_1_402463_399854.
- H2O + CO2 + Phosphoenolpyruvate -> Phosphate + H+ + Oxaloacetate in the cytosol. phosphate:oxaloacetate carboxy-lyase (adding phosphate;phosphoenolpyruvate-forming) (EC 4.1.1.31), encoded by NZ_CP032707_1_1219107_1216435.
- H+ + Oxaloacetate -> CO2 + Pyruvate in the cytosol. oxaloacetate carboxy-lyase (pyruvate-forming) (EC 1.1.1.38), no gene assigned.